Pathway: Selenocompound metabolism - Pseudomonas sp. MT-1
KEGG pathway psmt00450
Organism: Pseudomonas sp. MT-1 (Prokaryotes > Bacteria > other Gammaproteobacteria > Pseudomonas)
The steps and any description are KEGG's general ones. This genome's genes are matched to them by orthology.
Class: Metabolism > Metabolism of other amino acids

Reactions:
  Hydrogen selenide => Selenophosphoric acid. ATP + Hydrogen selenide + H2O <=> AMP + Selenophosphoric acid + Orthophosphate (R03595, EC 2.7.9.3). Catalysed by selenide, water dikinase: MT1_2046.
  L-Seryl-tRNA(Sec) + Selenophosphoric acid => L-Selenocysteinyl-tRNA(Sec). L-Seryl-tRNA(Sec) + Selenophosphoric acid <=> L-Selenocysteinyl-tRNA(Sec) + Orthophosphate (R08219, EC 2.9.1.1). Catalysed by L-seryl-tRNA(Ser) seleniumtransferase: MT1_0086.
  Selenate => Adenylyl selenate. ATP + Selenate <=> Diphosphate + Adenylyl selenate (R04929, EC 2.7.7.4). Catalysed by bifunctional enzyme CysN/CysC: MT1_1271; sulfate adenylyltransferase subunit 2: MT1_1270.
  Selenohomocysteine => L-Selenomethionine. Selenohomocysteine + 5-Methyltetrahydropteroyltri-L-glutamate <=> L-Selenomethionine + Tetrahydropteroyltri-L-glutamate (R09365, EC 2.1.1.13, 2.1.1.14). Catalysed by 5-methyltetrahydrofolate--homocysteine methyltransferase: MT1_2548; 5-methyltetrahydropteroyltriglutamate--homocysteine methyltransferase: MT1_1529.
  L-Selenomethionine => Selenomethionyl-tRNA(Met). ATP + L-Selenomethionine + tRNA(Met) <=> AMP + Diphosphate + Selenomethionyl-tRNA(Met) (R04773, EC 6.1.1.10). Catalysed by methionyl-tRNA synthetase: MT1_3489.
  Selenite => Hydrogen selenide. Hydrogen selenide + 3 NADP+ + 3 H2O <=> Selenite + 3 NADPH + 5 H+ (R03596, EC 1.8.1.9). Catalysed by thioredoxin reductase (NADPH): MT1_2106, MT1_3932.
  Methylselenic acid => Methaneselenol. 2 NADPH + 2 H+ + Methylselenic acid <=> 2 NADP+ + 2 H2O + Methaneselenol (R09372, EC 1.8.1.9). Catalysed by thioredoxin reductase (NADPH): MT1_2106, MT1_3932.
